One subsystem of AGORA 1.03 Lactobacillus rhamnosus GG, ATCC 53103, a genome-scale metabolic model of Lactobacillus rhamnosus GG, ATCC 53103: 10 reactions and 7 genes.

reaction | equation | compartment | EC | gene rule | PMID
NAD Kinase | ATP + NAD+ → ADP + H+ + NADP+ | cytosol | 2.7.1.23 | 568703.33.peg.855 | -
NAD kinase (dTTP) | dTTP + NAD+ → dTDP + H+ + NADP+ | cytosol | 2.7.1.23 | 568703.33.peg.855 | -
Purine-Nucleoside Phosphorylase | phosphate + N-Ribosylnicotinamide ⇌ H+ + Nicotinamide + alpha-D-Ribose 1-phosphate | cytosol | 2.4.2, 2.4.2.1 | 568703.33.peg.324 | -
nicotinamidase | H2O + Nicotinamide → Nicotinate + Ammonium | cytosol | 3.5.1.19 | 568703.33.peg.2784 | -
NAPRTase | H+ + Nicotinate + 5-Phospho-alpha-D-ribose 1-diphosphate → Nicotinate D-ribonucleotide + Diphosphate | cytosol | 2.4.2.11 | 568703.33.peg.2785 or 568703.33.peg.1868 | -
Nicotinate-Nucleotide Adenylyltransferase | ATP + H+ + Nicotinate D-ribonucleotide → Deamino-NAD+ + Diphosphate | cytosol | 2.7.7.1, 2.7.7.18 | 568703.33.peg.1740 | -
NAD synthase (nh3) | ATP + Deamino-NAD+ + Ammonium → AMP + H+ + NAD+ + Diphosphate | cytosol | 6.3.1.5, 6.3.5.1 | 568703.33.peg.1866 | -
NAD Synthase (Glutamine-Hydrolysing) | ATP + Deamino-NAD+ + L-glutamine + H2O → AMP + L-glutamate(1-) + H+ + NAD+ + Diphosphate | cytosol | 6.3.5.1 | - | -
Nicotinate-nucleotide dimethylbenzimidazole phosphoribosyltransferase | 5,6-Dimethylbenzimidazole + Nicotinate D-ribonucleotide → N1-(5-Phospho-alpha-D-ribosyl)-5,6-dimethylbenzimidazole + H+ + Nicotinate | cytosol | 2.4.2.21 | - | -
nucleotide phosphatase | H+ + Nicotinate + alpha-D-Ribose 1-phosphate ⇌ Nicotinate D-ribonucleoside + phosphate | cytosol | 2.4.2.1 | 568703.33.peg.324 | -

Genes: 568703.33.peg.855, 568703.33.peg.1866, 568703.33.peg.2785, 568703.33.peg.1868, 568703.33.peg.2784, 568703.33.peg.1740, 568703.33.peg.324

Subsystem: NAD metabolism